One subsystem of AGORA2 Escherichia coli KTE128, a genome-scale metabolic model of Escherichia coli KTE128, version 2.01: 18 reactions and 28 genes.

1. 5-Hydroxy-L-Tryptophan Decarboxy-Lyase, EC 4.1.1.28
   5-hydroxy-L-tryptophan + H+ => CO2 + Serotonin  (cytosol)
   Genes: WIQ_RS02935 or WP_001005579.1
   MetaNetX MNXR95078

2. 5-Hydroxykynurenamine Decarboxy-Lyase, EC 4.1.1.28
   5-hydroxykynurenine + H+ => 5-Hydroxykynurenamine + CO2  (cytosol)
   Genes: WIQ_RS02935 or WP_001005579.1
   MetaNetX MNXR279

3. Acetyl Coenzyme A C-Acetyltransferase, EC 2.3.1.9
   2 Acetyl-CoA <=> Acetoacetyl-CoA + CoA  (cytosol)
   Genes: (WP_000531919.1 or WIQ_RS11815 or WIQ_RS11245 or WP_000438702.1 or WIQ_RS03685) or (WIQ_RS11245 or WIQ_RS11815 or WP_000656042.1 or WP_000786526.1 or WIQ_RS03685 or WIQ_RS08925)
   Rhea 21039; KEGG R00238; MetaNetX MNXR95194

4. anthranilate synthase, EC 4.1.3.27
   chorismate + L-glutamine => anthranilate + L-glutamate + H+ + Pyruvate  (cytosol)
   Genes: 1169383.3.1515_2_5.peg or 1169383.3.1516_1.peg
   MetaNetX MNXR32743

5. anthranilate phosphoribosyltransferase, EC 2.4.2.18
   anthranilate + 5-Phospho-alpha-D-ribose 1-diphosphate => Diphosphate + N-(5-Phospho-D-ribosyl)anthranilate  (cytosol)
   Genes: 1169383.3.1515_2_5.peg
   MetaNetX MNXR68365

6. phosphoribosylanthranilate isomerase, EC 5.3.1.24
   N-(5-Phospho-D-ribosyl)anthranilate <=> 1-(2-Carboxyphenylamino)-1-deoxy-D-ribulose 5-phosphate  (cytosol)
   Genes: 1169383.3.1514_9_6.peg
   MetaNetX MNXR4422

7. indole-3-glycerol-phosphate synthase, EC 4.1.1.48
   1-(2-Carboxyphenylamino)-1-deoxy-D-ribulose 5-phosphate + H+ => C-(3-Indolyl)-glycerol 3-phosphate + CO2 + H2O  (cytosol)
   Genes: 1169383.3.1514_9_6.peg
   MetaNetX MNXR3091

8. tryptophan synthase (indoleglycerol phosphate), EC 4.2.1.20
   C-(3-Indolyl)-glycerol 3-phosphate + L-serine => Glyceraldehyde 3-phosphate + H2O + L-tryptophan  (cytosol)
   Genes: 1169383.3.1512_10.peg or 1169383.3.1513_11.peg
   MetaNetX MNXR7565

9. (1S,2R)-1-C-(indol-3-yl)glycerol 3-phosphate, EC 4.2.1.20
   C-(3-Indolyl)-glycerol 3-phosphate <=> Glyceraldehyde 3-phosphate + Indole  (cytosol)
   Genes: (WIQ_RS16425 and WIQ_RS16420) or WIQ_RS21180
   MetaNetX MNXR9546

10. tryptophan synthase (indole), EC 4.2.1.122, 4.2.1.20
   Indole + L-serine => H2O + L-tryptophan  (cytosol)
   Genes: (WIQ_RS16420 and WIQ_RS16425) or WIQ_RS21180

11. L-Tryptophan Decarboxy-Lyase, EC 4.1.1.28
   H+ + L-tryptophan => CO2 + Tryptamine  (cytosol)
   Genes: WIQ_RS02935 or WP_001005579.1
   Rhea 30342; KEGG R00685; MetaNetX MNXR101250

12. Tryptophan 2-monooxygenase, EC 1.13.12.3
   O2 + L-tryptophan => CO2 + H2O + Indole-3-acetamide  (cytosol)
   MetaNetX MNXR7538

13. Tryptophanase (L-tryptophan) irreversible
   H2O + L-tryptophan => Indole + Ammonium + Pyruvate  (cytosol)

14. anthranilate synthase 2, EC 4.1.3.27
   chorismate + Ammonium => anthranilate + H2O + H+ + Pyruvate  (cytosol)
   Genes: (WIQ_RS16410 and WIQ_RS16405) or (WIQ_RS21525 or WP_000052176.1)
   MetaNetX MNXR81688

15. 5-(2-Formylethyl)-4,6-dihydroxypicolinate: NADP+ Oxidoreductase
   5-(beta-Formylethyl)-4,6-dihydroxypicolinate + H2O + NADP+ <=> 5-(beta-Carboxyethyl)-4,6-dihydroxypicolinate + 2 H+ + NADPH  (cytosol)
   Genes: WIQ_RS05955 or WP_001289182.1 or WP_000799946.1

16. 5-(2-Formylethyl)-4,6-dihydroxypicolinate: NAD+ Oxidoreductase
   5-(beta-Formylethyl)-4,6-dihydroxypicolinate + H2O + NAD+ <=> 5-(beta-Carboxyethyl)-4,6-dihydroxypicolinate + 2 H+ + NADH  (cytosol)
   Genes: WP_000799946.1 or WIQ_RS05955 or WP_001289182.1

17. Catalase, EC 1.11.1.6
   2 3-hydroxyanthranilate + 4 O2 => Cinnavalininate + 2 Hydrogen peroxide + 4 H+ + 2 superoxide  (cytosol)
   Genes: WIQ_RS03000 or WIQ_RS14365
   KEGG R02670

18. Picolinic Acid Decarboxylase, EC 4.1.1.45
   cis,cis-2-amino-3-(3-oxoprop-1-enyl)but-2-enedioate + H+ => 2-aminomuconate 6-semialdehyde(1-) + CO2  (cytosol)
   Genes: WP_001309803.1
   Rhea 16560; KEGG R04323; MetaNetX MNXR102410

Genes: WIQ_RS02935, WP_001005579.1, WP_000531919.1, WIQ_RS11815, WIQ_RS11245, WP_000438702.1, WIQ_RS03685, WP_000656042.1, WP_000786526.1, WIQ_RS08925, 1169383.3.1515_2_5.peg, 1169383.3.1516_1.peg, WIQ_RS16410, WIQ_RS16405, WIQ_RS21525, WP_000052176.1, WIQ_RS05955, WP_001289182.1, WP_000799946.1, WIQ_RS03000, WIQ_RS14365, 1169383.3.1514_9_6.peg, WP_001309803.1, 1169383.3.1512_10.peg, 1169383.3.1513_11.peg, WIQ_RS16420, WIQ_RS16425, WIQ_RS21180

Subsystem: Tryptophan metabolism